Rpom_02 (C-CoMP-STC/rpom-fba): cis-vaccenate biosynthesis
Organism: an organism or community that the file does not name
3 reactions.
The model file names no subsystems; reactions are grouped by the subsystem or pathway that their identifiers have in BiGG, VMH, KEGG or MetaCyc, so a group may be only a fragment of its pathway.

1. 3-oxo-cis-vaccenoyl-[acyl-carrier protein] reductase (RXN-9556), EC 1.1.1.100
   an (11Z)-3-oxooctadec-11-enoyl-[acp] + NADPH + H+ => NADP+ + a (3R,11Z)-3-hydroxyoctadec-11-enoyl-[acp]  (cytosol)

2. 3-hydroxy-cis-vaccenoyl-[acyl-carrier protein] dehydratase (RXN-9557), EC 4.2.1.59
   a (3R,11Z)-3-hydroxyoctadec-11-enoyl-[acp] => H2O + a (2E,11Z)-octadeca-2,11-dienoyl-[acp]  (cytosol)

3. RXN-9558, EC 1.3.1.9
   NADH + H+ + a (2E,11Z)-octadeca-2,11-dienoyl-[acp] => a cis-vaccenoyl-[acp] + NAD+  (cytosol)